Citric Acid Cycle in an organism or community that the file does not name
Subsystem of Automatically generated model for Zebrafish-Liver-het - Zebrafish-Liver-het (SimonLammmm/ad-pd-retinoid), a genome-scale metabolic model of an organism or community that the file does not name. It holds 19 reactions.
The model file names no subsystems; reactions are grouped by the subsystem or pathway that their identifiers have in BiGG, VMH, KEGG or MetaCyc, so a group may be only a fragment of its pathway.

1. (S)-malate:NAD+ oxidoreductase [cytosol], EC 1.1.1.37
   NAD+ + L-Malate <-> NADH + Oxaloacetate + H+  (cytoplasm)

2. ITP:oxaloacetate carboxy-lyase (adding ITP; phosphoenolpyruvate-forming); [cytosol], EC 4.1.1.32
   Oxaloacetate + ITP -> CO2 + Phosphoenolpyruvate + IDP  (cytoplasm)

3. (S)-malate:NAD+ oxidoreductase [mitochondria], EC 1.1.1.37
   NAD+ + L-Malate <-> NADH + Oxaloacetate + H+  (mitochondrial matrix)

4. acetyl-CoA:oxaloacetate C-acetyltransferase (thioester-hydrolysing) [mitochondria], EC 2.3.3.1
   H2O + Acetyl-CoA + Oxaloacetate -> CoA + Citrate  (mitochondrial matrix)

5. citrate hydroxymutase [mitochondria], EC 4.2.1.3
   Citrate <-> Isocitrate  (mitochondrial matrix)

6. Isocitrate:NAD+ oxidoreductase (decarboxylating) [mitochondria], EC 1.1.1.41
   NAD+ + Isocitrate -> NADH + CO2 + 2-Oxoglutarate + H+  (mitochondrial matrix)

7. 2-Oxoglutarate dehydrogenase complex [mitochondria], EC 2.3.1.61, 1.8.1.4, 1.2.4.2
   NAD+ + CoA + 2-Oxoglutarate -> NADH + CO2 + H+ + Succinyl-CoA  (mitochondrial matrix)

8. Succinate:CoA ligase (GDP-forming) [mitochondria], EC 6.2.1.4
   CoA + Succinate + GTP <-> Phosphate + GDP + Succinyl-CoA  (mitochondrial matrix)

9. Succinate:CoA ligase (IDP-forming) [mitochondria], EC 6.2.1.4
   CoA + Succinate + ITP <-> Phosphate + Succinyl-CoA + IDP  (mitochondrial matrix)

10. acetyl-CoA:oxaloacetate C-acetyltransferase [(pro-S)-carboxymethyl-forming, ADP-phosphorylating] [cytosol], EC 2.3.3.8
   ATP + CoA + Citrate -> ADP + Phosphate + Acetyl-CoA + Oxaloacetate  (cytoplasm)

11. Succinate:CoA ligase (ADP-forming) [mitochondria], EC 6.2.1.5
   ATP + CoA + Succinate -> ADP + Phosphate + Succinyl-CoA  (mitochondrial matrix)

12. Succinate:(acceptor) oxidoreductase [mitochondria], EC 1.3.5.1
   FAD + Succinate <-> Fumarate + FADH2  (mitochondrial matrix)

13. (S)-malate hydro-lyase (fumarate-forming) [mitochondria], EC 4.2.1.2
   L-Malate <-> H2O + Fumarate  (mitochondrial matrix)

14. (S)-malate hydro-lyase (fumarate-forming) [cytosol], EC 4.2.1.2
   L-Malate <-> H2O + Fumarate  (cytoplasm)

15. citrate hydroxymutase [cytosol], EC 4.2.1.3
   Citrate <-> Isocitrate  (cytoplasm)

16. Isocitrate:NADP+ oxidoreductase (decarboxylating) [cytosol], EC 1.1.1.42
   NADP+ + Isocitrate -> NADPH + CO2 + 2-Oxoglutarate + H+  (cytoplasm)

17. isocitrate hydro-lyase (cis-aconitate-forming) [cytosol], EC 4.2.1.3
   H2O + Cis-Aconitate <-> Isocitrate  (cytoplasm)

18. citrate hydro-lyase (cis-aconitate-forming) [cytosol], EC 4.2.1.3
   Citrate <-> H2O + Cis-Aconitate  (cytoplasm)

19. Succinate:ubiquinone oxidoreductase [mitochondrial inner membrane], EC 1.3.5.1, 1.3.99.1
   Succinate + Ubiquinone -> Fumarate + Ubiquinol  (mitochondrial matrix)